Histidine metabolism in an organism or community that the file does not name
Subsystem of SRR9219960.asm1 (Gibbons-Lab/2021_microbiome_course_data), a genome-scale metabolic model of an organism or community that the file does not name. It holds 11 reactions and 3 genes.
The model file names no subsystems; reactions are grouped by the subsystem or pathway that their identifiers have in BiGG, VMH, KEGG or MetaCyc, so a group may be only a fragment of its pathway.

1. Phosphoribosylpyrophosphate synthetase (PRPPS), EC 2.7.6.1
   ATP + Alpha-D-Ribose 5-phosphate <-> AMP + H+ + 5-Phospho-alpha-D-ribose 1-diphosphate  (cytosol)
   Genes: k141_149_24 or k141_18_4

2. ATP phosphoribosyltransferase (ATPPRT), EC 2.4.2.17
   ATP + 5-Phospho-alpha-D-ribose 1-diphosphate -> Diphosphate + 1-(5-Phosphoribosyl)-ATP  (cytosol)

3. Phosphoribosyl-ATP pyrophosphatase (PRATPP), EC 3.6.1.31
   H2O + 1-(5-Phosphoribosyl)-ATP -> H+ + Diphosphate + 1-(5-Phosphoribosyl)-AMP  (cytosol)

4. Histidinol-phosphatase (HISTP), EC 3.1.3.15
   H2O + L-Histidinol phosphate -> L-Histidinol + Phosphate  (cytosol)

5. Histidinol dehydrogenase, cytosol (HDH), EC 1.1.1.23
   H2O + L-Histidinol + 2 NAD+ -> 3 H+ + L-Histidine + 2 NADH  (cytosol)

6. Histidase r (HISDr), EC 4.3.1.3
   L-Histidine -> Ammonium + Urocanate  (cytosol)

7. Urocanase (URCN), EC 4.2.1.49
   H2O + Urocanate -> 4-Imidazolone-5-propanoate  (cytosol)

8. Imidazolonepropionase (IZPN), EC 3.5.2.7
   4-Imidazolone-5-propanoate + H2O -> N-Formimidoyl-L-glutamate  (cytosol)
   Genes: k141_156_23

9. Formimidoylglutamase (FGLU), EC 3.5.3.8
   N-Formimidoyl-L-glutamate + H2O -> Formamide + L-Glutamate  (cytosol)

10. Imidazoleglycerol-phosphate dehydratase (IGPDH), EC 4.2.1.19
   D-erythro-1-(Imidazol-4-yl)glycerol 3-phosphate -> H2O + 3-(Imidazol-4-yl)-2-oxopropyl phosphate  (cytosol)

11. 1-(5-phosphoribosyl)-5-[(5-phosphoribosylamino)methylideneamino)imidazole-4-carboxamide isomerase (PRMICI), EC 5.3.1.16
   1-(5-Phosphoribosyl)-5-[(5-phosphoribosylamino)methylideneamino]imidazole-4-carboxamide <-> 5-[(5-phospho-1-deoxyribulos-1-ylamino)methylideneamino]-1-(5-phosphoribosyl)imidazole-4-carboxamide  (cytosol)

Genes: k141_156_23, k141_149_24, k141_18_4